fatty acid synthesis in an organism or community that the file does not name
Subsystem of Model Exported from COBRA Toolbox (emilpaulitz/PCM), a genome-scale metabolic model of an organism or community that the file does not name. It holds 42 reactions and 22 genes.

- Adenosine 5-triphosphate + [FA0705] CoA 2:0 [Acetyl coenzyme A] + Bicarbonate -> Adenosine 5-diphosphate + Orthophosphate + H+, proton + [FA0705] CoA 3:1;O2 [Malonyl-Coenzyme A] in the chloroplast. A-CoA carboxylase (EC 6.4.1.2), encoded by (AtCg00500 and ATws_4_2G36630 and ATws_4_5G23190 and ATws_4_5G35430) or (AtCg00500 and ATws_4_2G36630 and ATws_4_5G24020 and ATws_4_5G35430).
- NADH + H+, proton + [FA0706] 4:1(2E)-acp [But-2-enoyl-(acyl-carrier-protein)] -> NAD+ + [FA0706] 4:0-acp [Butyryl-(acyl-carrier-protein)] in the chloroplast. enoyl-(acyl carrier protein) reductase (EC 1.3.1.9), no gene assigned.
- H+, proton + Malonyl-acyl-carrier-protein + [FA0706] 4:0-acp [Butyryl-(acyl-carrier-protein)] -> CO2, carbon dioxide + holo-[acyl-carrier-protein] + [FA0706] 6:1;O-acp [3-Oxohexanoyl-(acyl-carrier-protein)] in the chloroplast. ketoacyl-(ACP) synthase I (EC 2.3.1.41), encoded by ATws_4_5G45190. PMID 21081696.
- [FA0705] CoA 3:1;O2 [Malonyl-Coenzyme A] + holo-[acyl-carrier-protein] <-> CoA + Malonyl-acyl-carrier-protein in the chloroplast. malonyl-CoA:[acyl-carrier-protein] S-malonyltransferase (EC 2.3.1.39, 2.3.1.85, 2.3.1.86, 2.3.1.-), encoded by ATws_4_2G29080.
- H+, proton + Malonyl-acyl-carrier-protein + [FA0706] 6:0-acp [Hexanoyl-(acyl-carrier-protein)] -> CO2, carbon dioxide + holo-[acyl-carrier-protein] + [FA0706] 8:1;O-acp [3-Oxooctanoyl-(acyl-carrier-protein)] in the chloroplast. ketoacyl-(ACP) synthase I (EC 2.3.1.41), encoded by ATws_4_5G45190. PMID 21081696.
- H2O, water + [FA0706] 10:0-acp [Decanoyl-(acyl-carrier-protein)] <-> H+, proton + holo-[acyl-carrier-protein] + Decanoic acid in the chloroplast. decanoyl-[acyl-carrier protein] hydrolase (EC 3.1.2.21), encoded by Q39473.
- NADH + H+, proton + [FA0706] 6:1(2E)-acp [trans-Hex-2-enoyl-(acyl-carrier-protein)] -> NAD+ + [FA0706] 6:0-acp [Hexanoyl-(acyl-carrier-protein)] in the chloroplast. enoyl-(acyl carrier protein) reductase (EC 1.3.1.9), no gene assigned.
- NADH + H+, proton + [FA0706] 8:1(2E)-acp [trans-Oct-2-enoyl-(acyl-carrier-protein)] -> NAD+ + [FA0706] 8:0-acp [Octanoyl-(acyl-carrier-protein)] in the chloroplast. enoyl-(acyl carrier protein) reductase (EC 1.3.1.9), no gene assigned.
- H+, proton + Malonyl-acyl-carrier-protein + [FA0706] 8:0-acp [Octanoyl-(acyl-carrier-protein)] -> CO2, carbon dioxide + holo-[acyl-carrier-protein] + [FA0706] 10:1;O-acp [3-Oxodecanoyl-(acyl-carrier-protein)] in the chloroplast. ketoacyl-(ACP) synthase I (EC 2.3.1.41), encoded by ATws_4_5G45190. PMID 21081696.
- H2O, water + [FA0706] 12:0-acp [Lauroyl-(acyl-carrier-protein)] <-> H+, proton + holo-[acyl-carrier-protein] + Dodecanoic acid in the chloroplast. dodecanoyl-[acyl-carrier-protein] hydrolase (EC 3.1.2.21), encoded by At3g25110 or At4g13050.
- NADH + H+, proton + [FA0706] 10:1(2E)-acp [10:1(2E)-acp [trans-Dec-2-enoyl-(acyl-carrier-protein)]] -> NAD+ + [FA0706] 10:0-acp [Decanoyl-(acyl-carrier-protein)] in the chloroplast. enoyl-(acyl carrier protein) reductase (EC 1.3.1.9), no gene assigned.
- H+, proton + Malonyl-acyl-carrier-protein + [FA0706] 10:0-acp [Decanoyl-(acyl-carrier-protein)] -> CO2, carbon dioxide + holo-[acyl-carrier-protein] + [FA0706] 12:1;O-acp [3-Oxododecanoyl-(acyl-carrier-protein)] in the chloroplast. ketoacyl-(ACP) synthase I (EC 2.3.1.41), encoded by ATws_4_5G45190. PMID 21081696.
- H2O, water + [FA0706] 8:0-acp [Octanoyl-(acyl-carrier-protein)] <-> holo-[acyl-carrier-protein] + Octanoic acid in the chloroplast. octanoyl-[acyl-carrier protein] hydrolase (EC 3.1.2.21), encoded by Q39473.
- NADPH + H+, proton + [FA0706] 12:1;O-acp [3-Oxododecanoyl-(acyl-carrier-protein)] -> NADP+ + [FA0706] 12:0;O-acp [(R)-3-Hydroxydodecanoyl-(acyl-carrier-protein)] in the chloroplast. 3-oxoacyl-(acyl-carrier-protein) reductase (EC 1.1.1.100), encoded by ATws_4_1G32740.
- [FA0706] 12:0;O-acp [(R)-3-Hydroxydodecanoyl-(acyl-carrier-protein)] -> H2O, water + [FA0706] 12:1(2E)-acp [trans-Dodec-2-enoyl-(acyl-carrier-protein)] in the chloroplast. 3-hydroxyacyl-(acyl-carrier-protein) dehydratase (EC 4.2.1.59), encoded by ATws_4_2G21920 or ATws_4_5G18440. PMID 19101548.
- H2O, water + [FA0706] 16:0-acp [Hexadecanoyl-[acyl-carrier-protein]] -> H+, proton + holo-[acyl-carrier-protein] + [FA0101] FA 16:0 in the chloroplast. acyl-ACP Thioesterase (EC 3.1.2.14), encoded by ATws_4_1G17440. PMID 12061798.
- NADH + H+, proton + [FA0706] 12:1(2E)-acp [trans-Dodec-2-enoyl-(acyl-carrier-protein)] -> NAD+ + [FA0706] 12:0-acp [Lauroyl-(acyl-carrier-protein)] in the chloroplast. enoyl-(acyl carrier protein) reductase (EC 1.3.1.9), no gene assigned.
- H+, proton + Malonyl-acyl-carrier-protein + [FA0706] 12:0-acp [Lauroyl-(acyl-carrier-protein)] -> CO2, carbon dioxide + holo-[acyl-carrier-protein] + [FA0706] 14:1;O-acp [3-Oxotetradecanoyl-(acyl-carrier-protein)] in the chloroplast. ketoacyl-(ACP) synthase I (EC 2.3.1.41), encoded by ATws_4_5G45190. PMID 21081696.
- NADPH + H+, proton + [FA0706] 14:1;O-acp [3-Oxotetradecanoyl-(acyl-carrier-protein)] -> NADP+ + [FA0706] 14:0;O-acp [(3R)-3-Hydroxytetradecanoyl-(acyl-carrier-protein)] in the chloroplast. 3-oxoacyl-(acyl-carrier-protein) reductase (EC 1.1.1.100), encoded by ATws_4_1G32740.
- [FA0706] 14:0;O-acp [(3R)-3-Hydroxytetradecanoyl-(acyl-carrier-protein)] -> H2O, water + [FA0706] 14:1(2E)-acp [trans-Tetradec-2-enoyl-(acyl-carrier-protein)] in the chloroplast. 3-hydroxyacyl-(acyl-carrier-protein) dehydratase (EC 4.2.1.59), encoded by ATws_4_2G21920 or ATws_4_5G18440. PMID 19101548.
- H2O, water + [FA0706] 18:0-acp [Stearoyl-(acyl-carrier-protein)] -> H+, proton + holo-[acyl-carrier-protein] + [FA0101] FA 18:0 in the chloroplast. acyl-ACP Thioesterase (EC 3.1.2.14), encoded by ATws_4_1G17440. PMID 12061798.
- NADH + H+, proton + [FA0706] 14:1(2E)-acp [trans-Tetradec-2-enoyl-(acyl-carrier-protein)] -> NAD+ + [FA0706] 14:0-acp [Tetradecanoyl-(acyl-carrier-protein)] in the chloroplast. enoyl-(acyl carrier protein) reductase (EC 1.3.1.9), no gene assigned.
- H+, proton + Malonyl-acyl-carrier-protein + [FA0706] 14:0-acp [Tetradecanoyl-(acyl-carrier-protein)] -> CO2, carbon dioxide + holo-[acyl-carrier-protein] + [FA0706] 16:1;O-acp [3-Oxohexadecanoyl-(acyl-carrier-protein)] in the chloroplast. ketoacyl-(ACP) synthase I (EC 2.3.1.41), encoded by ATws_4_5G45190. PMID 21081696.
- NADPH + H+, proton + [FA0706] 16:1;O-acp [3-Oxohexadecanoyl-(acyl-carrier-protein)] -> NADP+ + [FA0706] 16:0;O-acp [(3R)-3-Hydroxypalmitoyl-(acyl-carrier-protein)] in the chloroplast. 3-oxoacyl-(acyl-carrier-protein) reductase (EC 1.1.1.100), encoded by ATws_4_1G32740.
- [FA0706] 16:0;O-acp [(3R)-3-Hydroxypalmitoyl-(acyl-carrier-protein)] -> H2O, water + [FA0706] 16:1(2E)-acp [trans-Hexadec-2-enoyl-(acyl-carrier-protein)] in the chloroplast. 3-hydroxyacyl-(acyl-carrier-protein) dehydratase (EC 4.2.1.59), encoded by ATws_4_2G21920 or ATws_4_5G18440. PMID 19101548.
- H2O, water + [FA0706] 18:1(9Z)-acp [Oleoyl-(acyl-carrier-protein)] -> H+, proton + holo-[acyl-carrier-protein] + [FA0101] FA 18:1(9Z) in the chloroplast. acyl-ACP Thioesterase (EC 3.1.2.14), encoded by ATws_4_1G17440. PMID 12061798.
- NADH + H+, proton + [FA0706] 16:1(2E)-acp [trans-Hexadec-2-enoyl-(acyl-carrier-protein)] -> NAD+ + [FA0706] 16:0-acp [Hexadecanoyl-[acyl-carrier-protein]] in the chloroplast. enoyl-(acyl carrier protein) reductase (EC 1.3.1.9), no gene assigned.
- H+, proton + Malonyl-acyl-carrier-protein + [FA0706] 16:0-acp [Hexadecanoyl-[acyl-carrier-protein]] -> CO2, carbon dioxide + holo-[acyl-carrier-protein] + [FA0706] 18:1;O-acp [3-Oxostearoyl-(acyl-carrier-protein)] in the chloroplast. ketoacyl-(ACP) synthase II (EC 2.3.1.179), no gene assigned.
- NADPH + H+, proton + [FA0706] 18:1;O-acp [3-Oxostearoyl-(acyl-carrier-protein)] -> NADP+ + [FA0706] 18:0;O-acp [(R)-3-Hydroxyoctadecanoyl-(acyl-carrier-protein)] in the chloroplast. 3-oxoacyl-(acyl-carrier-protein) reductase (EC 1.1.1.100), encoded by ATws_4_1G32740.
- [FA0706] 18:0;O-acp [(R)-3-Hydroxyoctadecanoyl-(acyl-carrier-protein)] -> H2O, water + [FA0706] 18:1(2E)-acp [trans-Octadec-2-enoyl-(acyl-carrier-protein)] in the chloroplast. 3-hydroxyacyl-(acyl-carrier-protein) dehydratase (EC 4.2.1.59), encoded by ATws_4_2G21920 or ATws_4_5G18440. PMID 19101548.
- H2O, water + [FA0706] 14:0-acp [Tetradecanoyl-(acyl-carrier-protein)] -> holo-[acyl-carrier-protein] + Tetradecanoic acid in the chloroplast. tetradecanoyl-[acyl-carrier protein] hydrolase (EC 3.1.2.14), encoded by At3g25110 or At4g13050. Imported from aragem model, gpr from Uniprot
- NADH + H+, proton + [FA0706] 18:1(2E)-acp [trans-Octadec-2-enoyl-(acyl-carrier-protein)] -> NAD+ + [FA0706] 18:0-acp [Stearoyl-(acyl-carrier-protein)] in the chloroplast. enoyl-(acyl carrier protein) reductase (EC 1.3.1.9), no gene assigned.
- O2, oxygen + 2 H+, proton + 2 Reduced ferredoxin + [FA0706] 18:0-acp [Stearoyl-(acyl-carrier-protein)] -> 2 H2O, water + 2 Oxidized ferredoxin + [FA0706] 18:1(9Z)-acp [Oleoyl-(acyl-carrier-protein)] in the chloroplast. stearoyl-(acyl-carrier-protein) 9-desaturase (EC 1.14.19.2), encoded by ATws_4_1G42760 or ATws_4_2G42280 or ATws_4_3G11690 or ATws_4_3G11700 or ATws_4_3G11710 or ATws_4_5G23880 or ATws_4_5G23890. PMID 17072561.
- NADPH + H+, proton + [FA0706] 4:0-acp [Acetoacetyl-(acyl-carrier-protein)] -> NADP+ + [FA0706] 4:0;3OH-acp [(3R)-3-Hydroxybutanoyl-(acyl-carrier-protein)] in the chloroplast. 3-oxoacyl-(acyl-carrier-protein) reductase (EC 1.1.1.100), encoded by ATws_4_1G32740.
- [FA0706] 4:0;3OH-acp [(3R)-3-Hydroxybutanoyl-(acyl-carrier-protein)] -> H2O, water + [FA0706] 4:1(2E)-acp [But-2-enoyl-(acyl-carrier-protein)] in the chloroplast. 3-hydroxyacyl-(acyl-carrier-protein) dehydratase (EC 4.2.1.59), encoded by ATws_4_2G21920 or ATws_4_5G18440. PMID 19101548.
- NADPH + H+, proton + [FA0706] 6:1;O-acp [3-Oxohexanoyl-(acyl-carrier-protein)] -> NADP+ + [FA0706] 6:0;O-acp [(R)-3-Hydroxyhexanoyl-(acyl-carrier-protein)] in the chloroplast. 3-oxoacyl-(acyl-carrier-protein) reductase (EC 1.1.1.100), encoded by ATws_4_1G32740.
- [FA0706] 6:0;O-acp [(R)-3-Hydroxyhexanoyl-(acyl-carrier-protein)] -> H2O, water + [FA0706] 6:1(2E)-acp [trans-Hex-2-enoyl-(acyl-carrier-protein)] in the chloroplast. 3-hydroxyacyl-(acyl-carrier-protein) dehydratase (EC 4.2.1.59), encoded by ATws_4_2G21920 or ATws_4_5G18440. PMID 19101548.
- NADPH + H+, proton + [FA0706] 8:1;O-acp [3-Oxooctanoyl-(acyl-carrier-protein)] -> NADP+ + [FA0706] 8:1;O-acp [(3R)-3-Hydroxyoctanoyl-(acyl-carrier-protein)] in the chloroplast. 3-oxoacyl-(acyl-carrier-protein) reductase (EC 1.1.1.100), encoded by ATws_4_1G32740.
- [FA0706] 8:1;O-acp [(3R)-3-Hydroxyoctanoyl-(acyl-carrier-protein)] -> H2O, water + [FA0706] 8:1(2E)-acp [trans-Oct-2-enoyl-(acyl-carrier-protein)] in the chloroplast. 3-hydroxyacyl-(acyl-carrier-protein) dehydratase (EC 4.2.1.59), encoded by ATws_4_2G21920 or ATws_4_5G18440. PMID 19101548.
- NADPH + H+, proton + [FA0706] 10:1;O-acp [3-Oxodecanoyl-(acyl-carrier-protein)] -> NADP+ + [FA0706] 10:0;O-acp [(R)-3-Hydroxydecanoyl-(acyl-carrier-protein)] in the chloroplast. 3-oxoacyl-(acyl-carrier-protein) reductase (EC 1.1.1.100), encoded by ATws_4_1G32740.
- [FA0706] 10:0;O-acp [(R)-3-Hydroxydecanoyl-(acyl-carrier-protein)] -> H2O, water + [FA0706] 10:1(2E)-acp [10:1(2E)-acp [trans-Dec-2-enoyl-(acyl-carrier-protein)]] in the chloroplast. 3-hydroxyacyl-(acyl-carrier-protein) dehydratase (EC 4.2.1.59), encoded by ATws_4_2G21920 or ATws_4_5G18440. PMID 19101548.
- [FA0705] CoA 2:0 [Acetyl coenzyme A] + H+, proton + Malonyl-acyl-carrier-protein -> CoA + CO2, carbon dioxide + [FA0706] 4:0-acp [Acetoacetyl-(acyl-carrier-protein)] in the chloroplast. ketoacyl-(ACP) synthase III (EC 2.3.1.180), encoded by ATws_4_1G55920. PMID 20547590.

Genes: ATws_4_2G29080, AtCg00500, ATws_4_2G36630, ATws_4_5G23190, ATws_4_5G35430, ATws_4_5G24020, ATws_4_1G17440, ATws_4_2G21920, ATws_4_5G18440, ATws_4_1G32740, ATws_4_5G45190, ATws_4_1G55920, ATws_4_1G42760, ATws_4_2G42280, ATws_4_3G11690, ATws_4_3G11700, ATws_4_3G11710, ATws_4_5G23880, ATws_4_5G23890, Q39473, At3g25110, At4g13050